One subsystem of AGORA2 Escherichia coli PA35, a genome-scale metabolic model of Escherichia coli PA35, version 2.01: 23 reactions and 17 genes.

- 2 ATP + L-glutamine + Water + Bicarbonate → 2 ADP + Carbamoyl phosphate + L-glutamate + 2 proton + hydrogenphosphate in the cytosol. Carbamoyl-Phosphate Synthase (Glutamine-Hydrolysing) (EC 6.3.5.5), encoded by 1051352.3.467_4.peg or 1051352.3.468_1.peg. Rhea 18636; KEGG R00575; MetaNetX MNXR96485.
- L-aspartate + Carbamoyl phosphate → N-Carbamoyl-L-aspartate + proton + hydrogenphosphate in the cytosol. aspartate carbamoyltransferase (EC 2.1.3.2), encoded by 1051352.3.300_5.peg. Rhea 20016; KEGG R01397; MetaNetX MNXR96080.
- (S)-dihydroorotate + Water ⇌ N-Carbamoyl-L-aspartate + proton in the cytosol. Dihydroorotase (EC 3.5.2.3), encoded by 1051352.3.1816_6.peg. Rhea 24299; KEGG R01993; MetaNetX MNXR97428.
- ATP + L-glutamine + Water + UTP → ADP + CTP + L-glutamate + 2 proton + hydrogenphosphate in the cytosol. CTP Synthase (Glutamine) (EC 6.3.4.2), encoded by 1051352.3.3815_19.peg. Rhea 26429; KEGG R00573; MetaNetX MNXR96945.
- (S)-dihydroorotate + Ubiquinone-8 → Orotate + Ubiquinol-8 in the cytosol. dihydoorotic acid dehydrogenase (quinone8) (EC 1.3.5.2), encoded by 1051352.3.1500_12.peg. MetaNetX MNXR68704.
- Orotate + 5-Phospho-alpha-D-ribose 1-diphosphate → Orotidine 5-phosphate + Diphosphate in the cytosol. Orotidine-5-phosphate pyrophosphate phosphoribosyltransferase (EC 2.4.2.10), encoded by 1051352.3.4694_13.peg. MetaNetX MNXR69599.
- proton + Orotidine 5-phosphate → Carbon dioxide + UMP in the cytosol. Orotidine-5-Phosphate Decarboxylase (EC 4.1.1.23), encoded by 1051352.3.2131_14.peg. Rhea 11599; KEGG R00965; MetaNetX MNXR102190.
- (S)-dihydroorotate + Menaquinone 8 → Menaquinol 8 + Orotate in the cytosol. dihydroorotic acid (menaquinone-8) (EC 1.3.5.2), encoded by 1051352.3.1500_12.peg. MetaNetX MNXR26702.
- ATP + Uridine → ADP + proton + UMP in the cytosol. Uridine Kinase (ATP:Uridine) (EC 2.7.1.213, 2.7.1.48), encoded by BC24_RS11245. KEGG R00964; MetaNetX MNXR105162.
- Cytidine + dCTP → CMP + dCDP + proton in the cytosol. cytidine kinase (dCTP:Cytidine) (EC 2.7.1.48), encoded by BC24_RS11245. MetaNetX MNXR73903.
- Cytidine + dUTP → CMP + dUDP + proton in the cytosol. cytidine kinase (dUTP:Cytidine) (EC 2.7.1.48), encoded by BC24_RS11245. MetaNetX MNXR73904.
- Cytidine + dATP → CMP + dADP + proton in the cytosol. cytidine kinase (dATP:Cytidine) (EC 2.7.1.48), encoded by BC24_RS11245. MetaNetX MNXR59265.
- Cytidine + dGTP → CMP + dGDP + proton in the cytosol. cytidine kinase (dGTP:Cytidine) (EC 2.7.1.48), encoded by BC24_RS11245. MetaNetX MNXR73843.
- Cytidine + dTTP → CMP + dTDP + proton in the cytosol. cytidine kinase (dTTP:Cytidine) (EC 2.7.1.48), encoded by BC24_RS11245. MetaNetX MNXR73844.
- GTP + Uridine → GDP + proton + UMP in the cytosol. uridine kinase (GTP:Uridine) (EC 2.7.1.48), encoded by BC24_RS11245. KEGG R00968; MetaNetX MNXR105163.
- ITP(3-) + Uridine → proton + IDP(3-) + UMP in the cytosol. uridine kinase (ITP:Uridine) (EC 2.7.1.48), encoded by BC24_RS11245. KEGG R00970; MetaNetX MNXR105164.
- Uridine + UTP → proton + UDP + UMP in the cytosol. uridine kinase (UTP:Uridine) (EC 2.7.1.48), encoded by BC24_RS11245. MetaNetX MNXR73712.
- dCTP + Uridine → dCDP + proton + UMP in the cytosol. uridine kinase (dCTP:Uridine) (EC 2.7.1.48), encoded by BC24_RS11245. MetaNetX MNXR73895.
- dUTP + Uridine → dUDP + proton + UMP in the cytosol. uridine kinase (dUTP:Uridine) (EC 2.7.1.48), encoded by BC24_RS11245. MetaNetX MNXR73896.
- dATP + Uridine → dADP + proton + UMP in the cytosol. uridine kinase (dATP:Uridine) (EC 2.7.1.48), encoded by BC24_RS11245. MetaNetX MNXR59266.
- dGTP + Uridine → dGDP + proton + UMP in the cytosol. uridine kinase (dGTP:Uridine) (EC 2.7.1.48), encoded by BC24_RS11245. MetaNetX MNXR73814.
- dTTP + Uridine → dTDP + proton + UMP in the cytosol. uridine kinase (dTTP:Uridine) (EC 2.7.1.48), encoded by BC24_RS11245. MetaNetX MNXR73845.
- alpha-D-Ribose 5-phosphate + uracil ⇌ Water + Pseudouridine 5-phosphate in the cytosol. yUMP synthetase (EC 4.2.1.70), encoded by (BC24_RS09710 and BC24_RS05370) or (BC24_RS22265 and BC24_RS10350 and BC24_RS08155 and BC24_RS15060 and BC24_RS16295 and BC24_RS15840). MetaNetX MNXR70083.

Genes: 1051352.3.300_5.peg, 1051352.3.467_4.peg, 1051352.3.468_1.peg, 1051352.3.3815_19.peg, 1051352.3.1500_12.peg, 1051352.3.1816_6.peg, 1051352.3.2131_14.peg, 1051352.3.4694_13.peg, BC24_RS11245, BC24_RS09710, BC24_RS05370, BC24_RS22265, BC24_RS10350, BC24_RS08155, BC24_RS15060, BC24_RS16295, BC24_RS15840

Subsystem: Pyrimidine synthesis